One subsystem of AGORA2 Bacteroides sp 2 1 7, a genome-scale metabolic model of Bacteroides sp 2 1 7, version 2.01: 10 reactions and 8 genes.

1. 5aizc decarboxylase, EC 4.1.1.21
   5-amino-1-(5-phospho-D-ribosyl)imidazole-4-carboxylate + H+ -> 5-amino-1-(5-phospho-D-ribosyl)imidazole + CO2  (cytosol)
   Genes: 457388.5.peg.357

2. adenosine hydrolase, EC 3.2.2.8
   Adenosine + H2O -> Adenine + D-ribose  (cytosol)
   Genes: 457388.5.peg.3083

3. Purine-Nucleoside Phosphorylase (Deoxyadenosine), EC 2.4.2.1
   2-deoxyadenosine + phosphate <-> 2-Deoxy-D-ribose 1-phosphate + Adenine  (cytosol)
   Genes: 457388.5.peg.1259 or 457388.5.peg.2186

4. Purine-Nucleoside Phosphorylase (Deoxyguanosine), EC 2.4.2.1, 2.4.2.4
   Deoxyguanosine + phosphate <-> 2-Deoxy-D-ribose 1-phosphate + Guanine  (cytosol)
   Genes: 457388.5.peg.1259 or 457388.5.peg.2186

5. Purine-Nucleoside Phosphorylase (Deoxyinosine), EC 2.4.2.1, 2.4.2.4
   Deoxyinosine + phosphate <-> 2-Deoxy-D-ribose 1-phosphate + Hypoxanthine  (cytosol)
   Genes: 457388.5.peg.1259 or 457388.5.peg.2186

6. Purine-Nucleoside Phosphorylase (Inosine), EC 2.4.2.1, 2.4.2.15
   Inosine + phosphate <-> Hypoxanthine + alpha-D-Ribose 1-phosphate  (cytosol)
   Genes: 457388.5.peg.1259 or 457388.5.peg.2186

7. Purine-Nucleoside Phosphorylase (Guanosine), EC 2.4.2.1, 2.4.2.15
   Guanosine + phosphate <-> Guanine + alpha-D-Ribose 1-phosphate  (cytosol)
   Genes: 457388.5.peg.1259 or 457388.5.peg.2186

8. Guanine Deaminase, EC 3.5.4.3
   Guanine + H2O + H+ -> Ammonium + Xanthine  (cytosol)
   Genes: 457388.5.peg.1217

9. xanthine phosphoribosyltransferase, EC 2.4.2.22, 2.4.2.8
   5-Phospho-alpha-D-ribose 1-diphosphate + Xanthine -> Diphosphate + Xanthosine 5-phosphate  (cytosol)
   Genes: 457388.5.2733.peg

10. 5-Nucleotidase (IMP), EC 3.1.3.5, 3.1.3.99
   H2O + IMP -> Inosine + phosphate  (cytosol)
   Genes: 457388.5.peg.1813 or 457388.5.peg.2561

Genes: 457388.5.peg.357, 457388.5.peg.3083, 457388.5.peg.1217, 457388.5.peg.1813, 457388.5.peg.2561, 457388.5.peg.1259, 457388.5.peg.2186, 457388.5.2733.peg

Subsystem: Purine catabolism